# Cardiolipin Biosynthesis CL(10:0/i-13:0/i-14:0/a-17:0) (SMP0180901, PW182593)

Organism: Homo sapiens
Category: Metabolic

## Description
Cardiolipin (CL) is an important component of the inner mitochondrial membrane where it constitutes about 20% of the total lipid composition. It is essential for the optimal function of numerous enzymes that are involved in mitochondrial energy metabolism (Wikipedia). Cardiolipin biosynthesis occurs mainly in the mitochondria, but there also exists an alternative synthesis route for CDP-diacylglycerol that takes place in the endoplasmic reticulum. This second route may supplement this pathway. All membrane-localized enzymes are coloured dark green in the image. First, dihydroxyacetone phosphate (or glycerone phosphate) from glycolysis is used by the cytosolic enzyme glycerol-3-phosphate dehydrogenase [NAD(+)] to synthesize sn-glycerol 3-phosphate. Second, the mitochondrial outer membrane enzyme glycerol-3-phosphate acyltransferase esterifies an acyl-group to the sn-1 position of sn-glycerol 3-phosphate to form 1-acyl-sn-glycerol 3-phosphate (lysophosphatidic acid or LPA). Third, the enzyme 1-acyl-sn-glycerol-3-phosphate acyltransferase converts LPA into phosphatidic acid (PA or 1,2-diacyl-sn-glycerol 3-phosphate) by esterifying an acyl-group to the sn-2 position of the glycerol backbone. PA is then transferred to the inner mitochondrial membrane to continue cardiolipin synthesis. Fourth, magnesium-dependent phosphatidate cytidylyltransferase catalyzes the conversion of PA into CDP-diacylglycerol. Fifth, CDP-diacylglycerol--glycerol-3-phosphate 3-phosphatidyltransferase synthesizes phosphatidylglycerophosphate (PGP). Sixth, phosphatidylglycerophosphatase and protein-tyrosine phosphatase dephosphorylates PGP to form phosphatidylglycerol (PG). Last, cardiolipin synthase catalyzes the synthesis of cardiolipin by transferring a phosphatidyl group from a second CDP-diacylglycerol to PG. It requires a divalent metal cation cofactor.

## Reactions among these elements
1. Dihydroxyacetone phosphate + NADH => Glycerol 3-phosphate + NAD; enzyme: Glycerol-3-phosphate dehydrogenase [NAD(+)], cytoplasmic (GPD1)
2. Decanoyl-CoA + Glycerol 3-phosphate => Coenzyme A + LysoPA(10:0/0:0); enzyme: Glycerol-3-phosphate acyltransferase (GPAM), glycerol-3-phosphate acyltransferase
3. LysoPA(10:0/0:0) + Isotridecanoyl-CoA => Coenzyme A + PA(10:0/i-13:0); enzyme: 1-Acyl-sn-glycerol-3-phosphate acyltransferase epsilon

## Proteins
Glycerol-3-phosphate dehydrogenase [NAD(+)], cytoplasmic (GPD1, P21695); 1-Acyl-sn-glycerol-3-phosphate acyltransferase epsilon (AGPAT5, Q9NUQ2); Phosphatidate cytidylyltransferase 2 (CDS2, O95674); CDP-diacylglycerol--glycerol-3-phosphate 3-phosphatidyltransferase, mitochondrial (PGS1, Q32NB8); Phosphatidylglycerophosphatase and protein-tyrosine phosphatase 1 (PTPMT1, Q8WUK0); Cardiolipin synthase (CRLS1, Q9UJA2); Glycerol-3-phosphate acyltransferase

## Genes in the diagram
GPAM

## Metabolites
CDP-DG(i-14:0/a-17:0); Coenzyme A; Cytidine monophosphate; Cytidine triphosphate; Decanoyl-CoA; Dihydroxyacetone phosphate; Glycerol 3-phosphate; Hydrogen Ion; Isotridecanoyl-CoA; LysoPA(10:0/0:0); NAD; NADH; PA(10:0/i-13:0); PG(16:0/16:0); Phosphate; Pyrophosphate; Water

## References
PMID 16678169, PMID 21173190, PMID 22409430, PMID 18238778, PMID 24549054, PMID 7772607, PMID 14702039, PMID 17974005